# Cardiolipin Biosynthesis CL(14:0/i-14:0/i-14:0/16:0) (SMP0203157, PW204850)

Organism: Homo sapiens
Category: Metabolic

## Summary
Cardiolipin (CL) is an important component of the inner mitochondrial membrane where it constitutes about 20% of the total lipid composition. It is essential for the optimal function of numerous enzymes that are involved in mitochondrial energy metabolism (Wikipedia). Cardiolipin biosynthesis occurs mainly in the mitochondria, but there also exists an alternative synthesis route for CDP-diacylglycerol that takes place in the endoplasmic reticulum. This second route may supplement this pathway. All membrane-localized enzymes are coloured dark green in the image. First, dihydroxyacetone phosphate (or glycerone phosphate) from glycolysis is used by the cytosolic enzyme glycerol-3-phosphate dehydrogenase [NAD(+)] to synthesize sn-glycerol 3-phosphate. Second, the mitochondrial outer membrane enzyme glycerol-3-phosphate acyltransferase esterifies an acyl-group to the sn-1 position of sn-glycerol 3-phosphate to form 1-acyl-sn-glycerol 3-phosphate (lysophosphatidic acid or LPA). Third, the enzyme 1-acyl-sn-glycerol-3-phosphate acyltransferase converts LPA into phosphatidic acid (PA or 1,2-diacyl-sn-glycerol 3-phosphate) by esterifying an acyl-group to the sn-2 position of the glycerol backbone. PA is then transferred to the inner mitochondrial membrane to continue cardiolipin synthesis. Fourth, magnesium-dependent phosphatidate cytidylyltransferase catalyzes the conversion of PA into CDP-diacylglycerol. Fifth, CDP-diacylglycerol--glycerol-3-phosphate 3-phosphatidyltransferase synthesizes phosphatidylglycerophosphate (PGP). Sixth, phosphatidylglycerophosphatase and protein-tyrosine phosphatase dephosphorylates PGP to form phosphatidylglycerol (PG). Last, cardiolipin synthase catalyzes the synthesis of cardiolipin by transferring a phosphatidyl group from a second CDP-diacylglycerol to PG. It requires a divalent metal cation cofactor.

## Reactions among these elements
1. Dihydroxyacetone phosphate + NADH => Glycerol 3-phosphate + NAD; catalyst: Glycerol-3-phosphate dehydrogenase [NAD(+)], cytoplasmic (GPD1)
2. Tetradecanoyl-CoA  + Glycerol 3-phosphate => Coenzyme A + LysoPA(14:0/0:0); catalyst: Glycerol-3-phosphate acyltransferase (GPAM), glycerol-3-phosphate acyltransferase

## Proteins
Glycerol-3-phosphate dehydrogenase [NAD(+)], cytoplasmic (GPD1, P21695); 1-Acyl-sn-glycerol-3-phosphate acyltransferase epsilon (AGPAT5, Q9NUQ2); Phosphatidate cytidylyltransferase 2 (CDS2, O95674); CDP-diacylglycerol--glycerol-3-phosphate 3-phosphatidyltransferase, mitochondrial (PGS1, Q32NB8); Phosphatidylglycerophosphatase and protein-tyrosine phosphatase 1 (PTPMT1, Q8WUK0); Cardiolipin synthase (CRLS1, Q9UJA2); Glycerol-3-phosphate acyltransferase

## Genes in the diagram
GPAM

## Metabolites
Coenzyme A; Cytidine monophosphate; Cytidine triphosphate; Dihydroxyacetone phosphate; Glycerol 3-phosphate; Hydrogen Ion; Isotetradecanoyl-CoA; LysoPA(14:0/0:0); NAD; NADH; PG(16:0/16:0); Phosphate; Pyrophosphate; Tetradecanoyl-CoA ; Water

## References
PMID 16678169, PMID 21173190, PMID 22409430, PMID 18238778, PMID 16460752, PMID 24549054, PMID 7772607, PMID 14702039, PMID 17974005